Glycine, serine and threonine metabolism in an organism or community that the file does not name
Subsystem of target_model_Cluster30_nrps (kaist-sbml/gem), a genome-scale metabolic model of an organism or community that the file does not name. It holds 4 reactions and 5 genes.

- 5,10-Methylenetetrahydrofolate + dihydrolipoylprotein + Ammonium <-> S(8)-aminomethyldihydrolipoylprotein + 5,6,7,8-Tetrahydrofolate in the cytoplasm. S-aminomethyldihydrolipoylprotein:(6S)-tetrahydrofolate aminomethyltransferase (ammonia-forming), encoded by SAP1_RS20840 or SAP1_RS35800.
- Ammonium + Hydrogen peroxide + methylglyoxal <-> H2O + ammonioacetone + O2 in the cytoplasm. aminoacetone:oxygen oxidoreductase(deaminating), encoded by SAP1_RS11320.
- H2O + Ectoine <-> N(gamma)-Acetyldiaminobutyrate in the cytoplasm. Ectoine hydro-lyase, encoded by SAP1_RS32980.
- H+ + N(gamma)-Acetyldiaminobutyrate + CoA <-> Acetyl-CoA + L-2,4-diazaniumylbutyrate in the cytoplasm. acetyl-CoA:L-2,4-diaminobutanoate N4-acetyltransferase, encoded by SAP1_RS32990.

Genes: SAP1_RS20840, SAP1_RS35800, SAP1_RS11320, SAP1_RS32990, SAP1_RS32980